One subsystem of Pseudomonas_aeruginosa_M74707_SEED_model (liaochen1988/Source_code_for_Pseudomonas_Metabolomics_Paper), a genome-scale metabolic model of Pseudomonas aeruginosa: 5 reactions and 6 genes.
The model file names no subsystems; reactions are grouped by the subsystem or pathway that their identifiers have in BiGG, VMH, KEGG or MetaCyc, so a group may be only a fragment of its pathway.

1. ATP:D-ribulose-5-phosphate 1-phosphotransferase, EC 2.7.1.19
   ATP + D-Ribulose5-phosphate <=> ADP + H+ + D-Ribulose 1,5-bisphosphate  (cytosol_0)
   Genes: fig|287.6625.peg.3186

2. Sedoheptulose 1,7-bisphosphate D-glyceraldehyde-3-phosphate-lyase, EC 4.1.2.-, 4.1.2.13
   Sedoheptulose 1,7-bisphosphate <=> Glycerone-phosphate + D-Erythrose4-phosphate  (cytosol_0)
   Genes: fig|287.6625.peg.582

3. D Fructose 6 phosphate D glyceraldehyde 3 phosphate glycolaldehyde transferase, EC 2.2.1.1
   D-fructose-6-phosphate + Glyceraldehyde3-phosphate <=> D-Xylulose5-phosphate + D-Erythrose4-phosphate  (cytosol_0)
   Genes: fig|287.6625.peg.575

4. Sedoheptulose 1,7-bisphosphate 1-phosphohydrolase, EC 3.1.3.11, 3.1.3.37
   H2O + Sedoheptulose 1,7-bisphosphate => Phosphate + Sedoheptulose7-phosphate  (cytosol_0)
   Genes: fig|287.6625.peg.6

5. D fructose 6 phosphate D erythrose 4 phosphate lyase adding phosphate acetyl phosphate forming, EC 4.1.2.22
   Phosphate + D-fructose-6-phosphate => H2O + Acetylphosphate + D-Erythrose4-phosphate  (cytosol_0)
   Genes: fig|287.6625.peg.668 or fig|287.6625.peg.1479

Genes: fig|287.6625.peg.3186, fig|287.6625.peg.582, fig|287.6625.peg.6, fig|287.6625.peg.668, fig|287.6625.peg.1479, fig|287.6625.peg.575

Subsystem: Carbon fixation in photosynthetic organisms